Reactions with no subsystem in Lactobacillus plantarum UCMA 3037
Subsystem of AGORA2 Lactobacillus plantarum UCMA 3037, a genome-scale metabolic model of Lactobacillus plantarum UCMA 3037, version 2.01. It holds 1 reaction.

1. bio1
   0.0030965 10-Formyltetrahydrofolate + 0.0030965 2-Demethylmenaquinone 8 + 0.0030965 5-Methyltetrahydrofolate + 0.0030965 acyl carrier protein + 0.025011 Peptidoglycan polymer (n subunits) + 0.0030965 Adenosylcobalamin + 0.42793 L-alanine + 0.0030965 S-Adenosyl-L-methionine + 0.2467 L-arginine + 0.20083 L-asparagine + 0.20083 L-aspartate + 40.1102 ATP + 0.0030965 calcium(2+) + 0.0030965 Chloride + 0.010648 cardiolipin (tetraoctadecanoyl, n-C18:0) + 0.010648 cardiolipin (14-methyl-hexadecanoyl, anteiso-C17) + 0.010648 cardiolipin (15-methyl-hexadecanoyl, iso-C17) + 0.0030965 CoA + 0.0030965 Co2+ + 0.084104 CTP + 0.0030965 Cu2+ + 0.076147 L-cysteine + 0.017752 dATP + 0.014291 dCTP + 0.014291 dGTP + DNA replication + 0.017752 dTTP + 0.0030965 FAD + 0.0030965 Fe2+ + 0.0030965 Fe3+ + 0.21909 L-glutamine + 0.21909 L-glutamate + 0.50987 Glycine + 0.001806 glycerol teichoic acid (n=45), linked, unsubstituted + 0.001806 glycerol teichoic acid (n=45), linked, D-ala substituted + 0.001806 glycerol teichoic acid (n=45), linked, glucose substituted + 0.0030965 Reduced glutathione + 0.13541 GTP + 35.5403 H2O + 0.079264 L-histidine + 0.2418 L-isoleucine + 0.0030965 potassium + 0.37539 L-leucine + 0.28544 L-lysine + 0.1278 L-methionine + 0.0030965 magnesium + 0.0030965 Mn2+ + 0.0030965 Menaquinone 8 + 0.0030965 NAD+ + 0.0030965 NADP+ + 0.010648 phosphatidylethanolamine (dioctadecanoyl, n-C18:0) + 0.010648 Phosphatidylethanolamine (14-methyl-hexadecanoyl, anteiso-C17) + 0.010648 Phosphatidylethanolamine (15-methyl-hexadecanoyl, iso-C17) + 0.010648 Phosphatidylglycerol (dioctadecanoyl, n-C18:0) + 0.010648 Phosphatidylglycerol (14-methyl-hexadecanoyl, anteiso-C17) + 0.010648 Phosphatidylglycerol (15-methyl-hexadecanoyl, iso-C17) + 0.15452 L-phenylalanine + 0.0030965 Protoheme + 0.18435 L-proline + Protein biosynthesis + 0.0030965 Putrescine + 0.0030965 Pyridoxal 5-phosphate + 0.0030965 Ubiquinone-8 + 0.0030965 Riboflavin + RNA transcription + 0.17946 L-serine + 0.0030965 Siroheme + 0.0030965 sulfate + 0.0030965 Spermidine + 0.001885 minor teichoic acid (acetylgalactosamine glucose phosphate, n=30) + 0.0030965 5,6,7,8-Tetrahydrofolate + 0.0030965 Thiamine diphosphate + 0.21107 L-threonine + 0.047202 L-tryptophan + 0.12068 L-tyrosine + 0.025011 Undecaprenyl diphosphate + 0.090832 UTP + 0.35223 L-valine + 0.0030965 Zinc → 0.025011 Peptidoglycan polymer (n-1 subunits) + 40 ADP + 0.0030965 apoprotein + Produced biomass + 0.0030965 Cobinamide + 0.0030965 5,6-Dimethylbenzimidazole + 40 H+ + 39.9969 phosphate + 0.4846 Diphosphate  (cytoplasm)